Candidatus_Phaeomarinobacter_ectocarpi (AuReMe/HoloInteract): genome-scale metabolic model of an organism or community that the file does not name
File Candidatus_Phaeomarinobacter_ectocarpi.sbml in the GitHub repository AuReMe/HoloInteract.

The model has 1176 reactions, 1609 metabolites and 782 genes. Metabolites by compartment: cytosol 1568, extracellular 41.
The model file names no subsystems; reactions are grouped by the subsystem or pathway that their identifiers have in BiGG, VMH, KEGG or MetaCyc, so a group may be only a fragment of its pathway.

Subsystems (reactions, genes):
- Reactions with no subsystem: 333, 286
- Transport: 26, 28
- superpathway of chorismate metabolism: 17, 19
- tRNA charging: 16, 18
- superpathway of purine nucleotides de novo biosynthesis II: 14, 12
- oleate biosynthesis IV (anaerobic): 14, 14
- octanoyl-[acyl-carrier protein] biosynthesis (mitochondria, yeast): 12, 14
- L-lysine biosynthesis I: 9, 10
- Purine metabolism: 8, 22
- superpathway of (Kdo)2-lipid A biosynthesis: 8, 8
- tRNA processing: 8, 5
- molybdenum cofactor biosynthesis: 8, 7
- superpathway of histidine, purine, and pyrimidine biosynthesis: 8, 10
- UDP-N-acetylmuramoyl-pentapeptide biosynthesis I (meso-diaminopimelate containing): 8, 8
- Arg/N-end rule pathway (eukaryotic): 8, 3
- pyrimidine deoxyribonucleotides de novo biosynthesis I: 8, 9
- methylerythritol phosphate pathway I: 8, 8
- L-histidine biosynthesis: 7, 6
- superpathway of phospholipid biosynthesis I (bacteria): 7, 4
- N10-formyl-tetrahydrofolate biosynthesis: 7, 7
- lipid IVA biosynthesis (P. gingivalis): 7, 4
- L-isoleucine biosynthesis I (from threonine): 6, 8
- fatty acid salvage: 6, 31
- ppGpp biosynthesis: 6, 4
- homolactic fermentation: 6, 8
- NAD de novo biosynthesis I (from aspartate): 6, 5
- (5Z)-dodecenoate biosynthesis I: 6, 14
- chorismate biosynthesis from 3-dehydroquinate: 5, 6
- NAD salvage pathway II (PNC IV cycle): 5, 4
- pentose phosphate pathway (non-oxidative branch): 5, 5
- Porphyrin and chlorophyll metabolism: 5, 4
- fatty acid elongation -- saturated: 5, 14
- L-ornithine biosynthesis I: 5, 5
- ADP-L-glycero-beta-D-manno-heptose biosynthesis: 5, 5
- pyridoxal 5'-phosphate salvage I: 5, 2
- mixed acid fermentation: 5, 7
- Glucosinolate biosynthesis: 5, 1
- aliphatic glucosinolate biosynthesis, side chain elongation cycle: 5, 0
- Ac/N-end rule pathway: 5, 2
- anhydromuropeptides recycling II: 4, 7
- L-methionine biosynthesis II (plants): 4, 3
- ethylmalonyl-CoA pathway: 4, 4
- colanic acid building blocks biosynthesis: 4, 4
- CDP-diacylglycerol biosynthesis I: 4, 6
- CDP-diacylglycerol biosynthesis II: 4, 6
- tetrapyrrole biosynthesis II (from glycine): 4, 4
- flavin biosynthesis II (archaea): 4, 4
- gondoate biosynthesis (anaerobic): 4, 14
- L-valine biosynthesis: 4, 7
- queuosine biosynthesis: 4, 4
- coenzyme A biosynthesis I (prokaryotic): 4, 3
- pyrimidine deoxyribonucleotide phosphorylation: 4, 3
- L-tryptophan biosynthesis: 4, 7
- biotin-carboxyl carrier protein assembly: 4, 4
- guanosine ribonucleotides de novo biosynthesis: 4, 4
- preQ0 biosynthesis: 4, 4
- 2-oxoglutarate decarboxylation to succinyl-CoA: 4, 4
- lipid IVA biosynthesis (P. putida): 4, 4
- lipid IVA biosynthesis (generic): 4, 4
- L-valine degradation I: 3, 5
- adenosylcobalamin biosynthesis II (aerobic): 3, 5
- gluconeogenesis I: 3, 3
- Cysteine and methionine metabolism: 3, 3
- Calvin-Benson-Bassham cycle: 3, 2
- O-antigen building blocks biosynthesis (E. coli): 3, 2
- arsenic detoxification (yeast): 3, 0
- biotin biosynthesis I: 3, 3
- lipoate biosynthesis and incorporation (yeast): 3, 1
- superpathway of (R,R)-butanediol biosynthesis: 3, 1
- gamma-hexachlorocyclohexane degradation: 3, 3
- glycine biosynthesis II: 3, 6
- superpathway of purines degradation in plants: 3, 1
- aerobic respiration I (cytochrome c): 3, 24
- L-leucine biosynthesis: 3, 4
- superpathway of acetyl-CoA biosynthesis: 3, 5
- L-ornithine biosynthesis II: 3, 4
- superpathway of carotenoid biosynthesis in plants: 3, 1
- folate polyglutamylation: 3, 1
- lipid IVA biosynthesis (2,3-diamino-2,3-dideoxy-D-glucopyranose-containing): 3, 3
- peptidoglycan biosynthesis II (staphylococci): 3, 3
- glutaryl-CoA degradation: 2, 7
- superpathway of L-cysteine biosynthesis (fungi): 2, 2
- phosphopantothenate biosynthesis I: 2, 3
- heme b biosynthesis II (anaerobic): 2, 2
- Pyrimidine metabolism: 2, 3
- (4R)-carveol and (4R)-dihydrocarveol degradation: 2, 2
- polyphosphate metabolism: 2, 3
- (4S)-carveol and (4S)-dihydrocarveol degradation: 2, 2
- formaldehyde assimilation I (serine pathway): 2, 1
- oxidized GTP and dGTP detoxification: 2, 1
- siroheme biosynthesis: 2, 1
- N6-L-threonylcarbamoyladenosine37-modified tRNA biosynthesis: 2, 3
- adenosylcobalamin salvage from cobalamin: 2, 0
- chlorosalicylate degradation: 2, 1
- methylsalicylate degradation: 2, 1
- lipoate biosynthesis and incorporation III (Bacillus): 2, 2
- superpathway of L-methionine biosynthesis (by sulfhydrylation): 2, 2
- L-leucine degradation I: 2, 4
- L-arginine degradation IV (arginine decarboxylase/agmatine deiminase pathway): 2, 2
- acyl carrier protein metabolism: 2, 2
- two-component alkanesulfonate monooxygenase: 2, 2
- jasmonic acid biosynthesis: 2, 1
- superpathway of pyridoxal 5'-phosphate biosynthesis and salvage: 2, 2
- N-end rule pathway II (prokaryotic): 2, 1
- L-methionine biosynthesis III: 2, 2
- superpathway of methylglyoxal degradation: 2, 4
- superpathway of pyrimidine deoxyribonucleotides de novo biosynthesis (E. coli): 2, 3
- superpathway of seleno-compound metabolism: 2, 4
- petroselinate biosynthesis: 2, 2
- phospholipid remodeling (phosphatidylethanolamine, yeast): 2, 4
- L-carnitine degradation I: 2, 2
- toxoflavin biosynthesis: 2, 1
- thiamine diphosphate biosynthesis II (Bacillus): 2, 2
- superpathway of fatty acid biosynthesis initiation (E. coli): 2, 2
- L-cysteine biosynthesis I: 2, 4
- glycerol-3-phosphate to cytochrome bo oxidase electron transfer: 2, 2
- xyloglucan degradation II (exoglucanase): 2, 1
- glycerol degradation I: 2, 3
- Phenylalanine metabolism: 2, 1
- Benzoate degradation: 2, 1
- superpathway of L-arginine and L-ornithine degradation: 2, 1
- sphingolipid recycling and degradation (yeast): 2, 2
- 4-deoxy-L-threo-hex-4-enopyranuronate degradation: 2, 1
- protein S-nitrosylation and denitrosylation: 2, 1
- NADH repair: 2, 0
- NADPH repair (prokaryotes): 2, 0
- formaldehyde oxidation II (glutathione-dependent): 2, 1
- N-end rule pathway I (prokaryotic): 2, 1
- indole-3-acetate degradation: 2, 2
- leucopelargonidin and leucocyanidin biosynthesis: 2, 2
- pederin biosynthesis: 2, 1
- bryostatin biosynthesis: 2, 1
- superpathway of mycolate biosynthesis: 2, 2
- (aminomethyl)phosphonate degradation: 2, 3
- biotin biosynthesis from 8-amino-7-oxononanoate I: 2, 2
- UTP and CTP dephosphorylation I: 2, 1
- L-phenylalanine degradation V: 2, 2
- succinate to chytochrome c oxidase via cytochrome c6: 2, 5
- L-lysine degradation V: 2, 2
- ophthalmate biosynthesis: 2, 2
- glutathione biosynthesis: 2, 2
- dZTP biosynthesis: 2, 2
- bile acid biosynthesis, neutral pathway: 2, 1
- cis-genanyl-CoA degradation: 2, 4
- diploterol and cycloartenol biosynthesis: 2, 1
- hopanoid biosynthesis (bacteria): 2, 2
- superoxide radicals degradation: 2, 4
- L-arginine biosynthesis I (via L-ornithine): 2, 2
- canavanine biosynthesis: 2, 2
- polyisoprenoid biosynthesis (E. coli): 2, 2
- purine nucleobases degradation I (anaerobic): 2, 2
- flexixanthin biosynthesis: 2, 2
- Carotenoid biosynthesis: 2, 1
- Glycine, serine and threonine metabolism: 2, 3
- lipid IVA biosynthesis (H. pylori): 2, 2
- glucose degradation (oxidative): 2, 3
- dTDP-L-rhamnose biosynthesis: 2, 2
- superpathway of CDP-glucose-derived O-antigen building blocks biosynthesis: 2, 2
- suberin monomers biosynthesis: 2, 3
- One carbon pool by folate: 2, 1
- peptidoglycan biosynthesis III (mycobacteria): 2, 2
- peptidoglycan biosynthesis V (beta-lactam resistance): 2, 2
- peptidoglycan biosynthesis I (meso-diaminopimelate containing): 2, 2
- anaerobic energy metabolism (invertebrates, cytosol): 2, 1
- 3,5-dichlorocatechol degradation: 1, 1
- 4,5-dichlorocatechol degradation: 1, 1
- 1,4-dichlorobenzene degradation: 1, 1
- hydrogen sulfide biosynthesis II (mammalian): 1, 1
- 3,4,6-trichlorocatechol degradation: 1, 1
- phosphopantothenate biosynthesis III (archaebacteria): 1, 1
- 4-chlorocatechol degradation: 1, 1
- gamma-glutamyl cycle: 1, 1
- heme b biosynthesis IV (Gram-positive bacteria): 1, 1
- superpathway of coenzyme A biosynthesis I (bacteria): 1, 1
- pyrimidine deoxyribonucleotides de novo biosynthesis II: 1, 2
- menaquinol-4 biosynthesis II: 1, 6
- D-galactonate degradation: 1, 1
- cinnamate and 3-hydroxycinnamate degradation to 2-hydroxypentadienoate: 1, 1
- 3-phenylpropanoate and 3-(3-hydroxyphenyl)propanoate degradation to 2-hydroxypentadienoate: 1, 1
- choline-O-sulfate degradation: 1, 1
- glyoxylate assimilation: 1, 1
- heterolactic fermentation: 1, 2
- adenine and adenosine salvage VI: 1, 1
- arginomycin biosynthesis: 1, 1
- glutathione-peroxide redox reactions: 1, 1
- photorespiration: 1, 2
- ornithine lipid biosynthesis: 1, 1
- Bisphenol degradation: 1, 1
- Butanoate metabolism: 1, 1
- incomplete reductive TCA cycle: 1, 1
- superpathway of salicylate degradation: 1, 1
- lipoate biosynthesis and incorporation I: 1, 1
- assimilatory sulfate reduction III: 1, 1
- cyanate degradation: 1, 1
- ethylene biosynthesis I (plants): 1, 1
- tetrahydromethanopterin biosynthesis: 1, 1
- petrobactin biosynthesis: 1, 1
- glutaminyl-tRNAgln biosynthesis via transamidation: 1, 4
- firefly bioluminescence: 1, 1
- palmitoleate biosynthesis IV (fungi and animals): 1, 1
- acyl-CoA hydrolysis: 1, 1
- D-galactarate degradation I: 1, 1
- bis(guanylyl tungstenpterin) cofactor biosynthesis: 1, 1
- guanylyl molybdenum cofactor biosynthesis: 1, 1
- S-methyl-5-thio-alpha-D-ribose 1-phosphate degradation II: 1, 1
- cyclohexanol degradation: 1, 1
- L-alanine degradation II (to D-lactate): 1, 1
- C4 photosynthetic carbon assimilation cycle, NAD-ME type: 1, 1
- L-homoserine biosynthesis: 1, 1
- superpathway of glycol metabolism and degradation: 1, 1
- 4-hydroxyphenylacetate degradation: 1, 2
- L-lysine degradation IV: 1, 2
- beta-alanine biosynthesis II: 1, 1
- sapienate biosynthesis: 1, 1
- glutathione-mediated detoxification II: 1, 1
- palmitoleate biosynthesis II (plants and bacteria): 1, 1
- oleate biosynthesis I (plants): 1, 1
- glycerophosphodiester degradation: 1, 2
- S-(6-hydroxy-4-methylhexan-4-yl)-L-cysteinylglycine degradation: 1, 1
- polyvinyl alcohol degradation: 1, 1
- superpathway of phenylethylamine degradation: 1, 4
- anandamide biosynthesis I: 1, 2
- methylthiopropanoate degradation I (cleavage): 1, 1
- cytidylyl molybdenum cofactor biosynthesis: 1, 1
- flavin biosynthesis III (fungi): 1, 1
- superpathway of acrylonitrile degradation: 1, 3
- indole-3-acetate biosynthesis III (bacteria): 1, 3
- L-arginine degradation X (arginine monooxygenase pathway): 1, 3
- L-glutamate degradation IV: 1, 1
- glycogen degradation I: 1, 1
- starch degradation I: 1, 1
- nitrate reduction IX (dissimilatory): 1, 2
- superpathway of pentose and pentitol degradation: 1, 1
- ammonia oxidation III: 1, 0
- protein O-mannosylation I (yeast): 1, 2
- Pyruvate metabolism: 1, 0
- protein N-glycosylation (Haloferax volcanii): 1, 2
- superpathway of sulfide oxidation (Acidithiobacillus ferrooxidans): 1, 0
- D-Alanine metabolism: 1, 1
- indigo biosynthesis: 1, 0
- L-lysine biosynthesis III: 1, 0
- ethylene biosynthesis III (microbes): 1, 0
- L-cysteine degradation III: 1, 1
- lincomycin A biosynthesis: 1, 0
- reactive oxygen species degradation: 1, 0
- sulfide oxidation III (persulfide dioxygenase): 1, 0
- thiosulfate disproportionation IV (rhodanese): 1, 1
- S-(2-succinyl)-L-cysteine degradation: 1, 0
- sulfide oxidation IV (metazoa): 1, 1
- choline degradation IV: 1, 0
- arsenic detoxification (mammals): 1, 0
- glutathione-glutaredoxin redox reactions: 1, 0
- L-isoleucine biosynthesis V: 1, 1
- 5-oxo-L-proline metabolism: 1, 0
- superpathway of acetate utilization and formation: 1, 1
- colupulone and cohumulone biosynthesis: 1, 1
- lupulone and humulone biosynthesis: 1, 1
- alliin metabolism: 1, 0
- creatinine degradation I: 1, 1
- jadomycin biosynthesis: 1, 4
- L-idonate degradation: 1, 2
- toluene degradation V (aerobic) (via toluene-cis-diol): 1, 1
- superpathway of tetrahydrofolate biosynthesis and salvage: 1, 2
- mandelate degradation I: 1, 1
- toluene degradation II (aerobic) (via 4-methylcatechol): 1, 1
- 4-hydroxymandelate degradation: 1, 1
- catechol degradation to 2-hydroxypentadienoate I: 1, 1
- oxalate degradation II: 1, 1
- protocatechuate degradation II (ortho-cleavage pathway): 1, 1
- C4 photosynthetic carbon assimilation cycle, NADP-ME type: 1, 1
- leucodelphinidin biosynthesis: 1, 2
- mycobactin biosynthesis: 1, 1
- sterculate biosynthesis: 1, 2
- cyclopropane fatty acid (CFA) biosynthesis: 1, 2
- L-selenocysteine biosynthesis II (archaea and eukaryotes): 1, 1
- rebeccamycin biosynthesis: 1, 1
- biotin biosynthesis II: 1, 1
- purine nucleotides degradation II (aerobic): 1, 1
- L-phenylalanine degradation I (aerobic): 1, 1
- Nicotinate and nicotinamide metabolism: 1, 1
- superpathway of 4-aminobutanoate degradation: 1, 1
- pyridine nucleotide cycling (plants): 1, 1
- 4-aminobutanoate degradation III: 1, 2
- L-threonine biosynthesis: 1, 1
- sulfolactate degradation III: 1, 1
- heme a biosynthesis: 1, 1
- diethylphosphate degradation: 1, 1
- NADPH to cytochrome c oxidase via plastocyanin: 1, 3
- phosphate acquisition: 1, 1
- autoinducer AI-1 biosynthesis: 1, 1
- Caprolactam degradation: 1, 1
- tRNA methylation (yeast): 1, 1
- methylglyoxal degradation VI: 1, 2
- L-isoleucine biosynthesis II: 1, 2
- thiamine diphosphate biosynthesis III (Staphylococcus): 1, 1
- geranylgeranyl diphosphate biosynthesis: 1, 2
- ubiquinol-6 biosynthesis from 4-aminobenzoate (yeast): 1, 1
- glycogen biosynthesis III (from alpha-maltose 1-phosphate): 1, 1
- ubiquinol-9 biosynthesis (prokaryotic): 1, 1
- trehalose biosynthesis I: 1, 1
- ubiquinol-10 biosynthesis (prokaryotic): 1, 1
- reductive TCA cycle II: 1, 2
- ubiquinol-7 biosynthesis (prokaryotic): 1, 1
- citrate degradation: 1, 2
- superpathway of ubiquinol-6 biosynthesis (eukaryotic): 1, 1
- methylaspartate cycle: 1, 1
- cholesterol degradation to androstenedione II (cholesterol dehydrogenase): 1, 1
- methylerythritol phosphate pathway II: 1, 1
- cis-zeatin biosynthesis: 1, 1
- 5'-deoxyadenosine degradation II: 1, 1
- S-methyl-5'-thioadenosine degradation I: 1, 1
- S-adenosyl-L-methionine cycle I: 1, 1
- L-arginine biosynthesis II (acetyl cycle): 1, 1
- staphyloxanthin biosynthesis: 1, 2
- anaerobic energy metabolism (invertebrates, mitochondrial): 1, 2
- secologanin and strictosidine biosynthesis: 1, 1
- TCA cycle IV (2-oxoglutarate decarboxylase): 1, 2
- NAD phosphorylation and dephosphorylation: 1, 1
- 2,4-dinitrotoluene degradation: 1, 1
- 2-methylcitrate cycle II: 1, 1
- acrylate degradation: 1, 1
- beta-alanine degradation I: 1, 1
- ethanol degradation IV: 1, 1
- ATP biosynthesis: 1, 2
- 4-chloro-2-methylphenoxyacetate degradation: 1, 1
- butanol and isobutanol biosynthesis (engineered): 1, 1
- 2,4-dichlorophenoxyacetate degradation: 1, 1
- phosphatidylcholine biosynthesis VI: 1, 1
- thioredoxin pathway: 1, 1
- glycine betaine biosynthesis I (Gram-negative bacteria): 1, 1
- Glycolysis / Gluconeogenesis: 1, 1
- Propanoate metabolism: 1, 1
- reductive TCA cycle I: 1, 2
- astaxanthin biosynthesis (bacteria, fungi, algae): 1, 1
- naphthalene degradation (aerobic): 1, 1
- 2-oxoisovalerate decarboxylation to isobutanoyl-CoA: 1, 2
- sucrose degradation V (sucrose alpha-glucosidase): 1, 1
- 1,2-dichloroethane degradation: 1, 3
- L-tyrosine biosynthesis III: 1, 1
- erythro-tetrahydrobiopterin biosynthesis I: 1, 1
- myxol-2' fucoside biosynthesis: 1, 1
- L-arginine degradation VII (arginase 3 pathway): 1, 1
- L-proline biosynthesis IV: 1, 1
- superpathway of taurine degradation: 1, 4
- enterobacterial common antigen biosynthesis: 1, 2
- glycine betaine biosynthesis III (plants): 1, 1
- alkylnitronates degradation: 1, 3
- L-glutamate biosynthesis III: 1, 1
- tetrahydrofolate biosynthesis II: 1, 1
- oxygenic photosynthesis: 1, 1
- salicylate biosynthesis I: 1, 1
- Fluorobenzoate degradation: 1, 2
- pyruvate fermentation to propanoate I: 1, 1
- poly(ribitol phosphate) wall teichoic acid biosynthesis I (B. subtilis): 1, 1
- CMP-N-acetylneuraminate biosynthesis I (eukaryotes): 1, 1
- GDP-D-glycero-alpha-D-manno-heptose biosynthesis: 1, 1
- CMP-N-acetylneuraminate biosynthesis II (bacteria): 1, 1
- D-mannose degradation I: 1, 1
- CMP-legionaminate biosynthesis I: 1, 1
- Tropane, piperidine and pyridine alkaloid biosynthesis: 1, 1
- homospermidine biosynthesis: 1, 1
- CMP-legionaminate biosynthesis II: 1, 1
- GDP-D-perosamine biosynthesis: 1, 1
- superpathway of L-asparagine biosynthesis: 1, 2
- superpathway of coenzyme A biosynthesis III (mammals): 1, 1
- avenanthramide biosynthesis: 1, 1
- phosphinothricin tripeptide biosynthesis: 1, 1
- UDP-alpha-D-galacturonate biosynthesis I (from UDP-D-glucuronate): 1, 1
- ammonia assimilation cycle III: 1, 1
- Polyketide sugar unit biosynthesis: 1, 1
- 4,4'-diapolycopenedioate biosynthesis: 1, 1
- ferulate and sinapate biosynthesis: 1, 1
- L-threonine degradation V: 1, 1
- L-methionine salvage from L-homocysteine: 1, 1
- L-alanine biosynthesis III: 1, 2
- superpathway of adenosylcobalamin salvage from cobinamide I: 1, 0
- thiazole component of thiamine diphosphate biosynthesis I: 1, 2
- limonene degradation I (D-limonene): 1, 1
- limonene degradation II (L-limonene): 1, 1
- arsenate detoxification I: 1, 1
- L-arginine degradation V (arginine deiminase pathway): 1, 1
- plasmalogen biosynthesis: 1, 1
- L-arginine biosynthesis III (via N-acetyl-L-citrulline): 1, 1
- thiazole biosynthesis II (aerobic bacteria): 1, 1
- fatty acid beta-oxidation V (unsaturated, odd number, di-isomerase-dependent): 1, 1
- tetrahydropteridine recycling: 1, 1
- ethanolamine utilization: 1, 2
- arsenate detoxification I (glutaredoxin): 1, 2
- cardiolipin biosynthesis II: 1, 1
- superpathway of L-serine and glycine biosynthesis I: 1, 1
- L-ascorbate biosynthesis IV: 1, 1
- 4-aminobutanoate degradation V: 1, 1
- drosopterin and aurodrosopterin biosynthesis: 1, 1
- pyrimidine nucleobases salvage II: 1, 1
- superpathway of pyrimidine ribonucleosides salvage: 1, 1
- L-asparagine biosynthesis III (tRNA-dependent): 1, 4
- L-methionine degradation I (to L-homocysteine): 1, 1
- thiamine diphosphate biosynthesis I (E. coli): 1, 1
- thiamine salvage II: 1, 1
- L-methionine biosynthesis I: 1, 1
- 3-chlorocatechol degradation I (ortho): 1, 1